SRR9222101.asm1 (Gibbons-Lab/2021_microbiome_course_data): PEP-dependent transporter
Organism: an organism or community that the file does not name
5 reactions and 17 genes.
The model file names no subsystems; reactions are grouped by the subsystem or pathway that their identifiers have in BiGG, VMH, KEGG or MetaCyc, so a group may be only a fragment of its pathway.

1. CELLBpts_2
   Cellobiose [extracellular space] + 2 H+ [cytosol] + Phosphoenolpyruvate [cytosol] → Cellobiose 6 phosphate C12H21O14P [cytosol] + Pyruvate [cytosol]
   Genes: k141_5_37 or (k141_81_77 and k141_81_78) or (k141_31_3 and k141_31_4 and k141_31_5) or (k141_31_3 and k141_5_143 and k141_81_78) or (k141_5_143 and k141_5_144 and k141_5_39)

2. DACHpts
   Diacetylchitobiose [extracellular space] + Phosphoenolpyruvate [cytosol] → Diacetylchitobiose-6-phosphate [cytosol] + Pyruvate [cytosol]
   Genes: k141_81_76 and k141_81_77 and k141_81_78

3. GLCADpts
   Alpha D-glucose [extracellular space] + Phosphoenolpyruvate [cytosol] → Alpha-D-glucose 6 phosphate [cytosol] + Pyruvate [cytosol]
   Genes: k141_81_84 or (k141_38_27 and k141_81_84) or (k141_6_24 and k141_81_82)

4. D-sorbitol transport via PEP:Pyr PTS
   Phosphoenolpyruvate [cytosol] + D-Sorbitol [extracellular space] → Pyruvate [cytosol] + D-Sorbitol 6-phosphate [cytosol]
   Genes: k141_41_25 and k141_70_44

5. TGTpts
   Phosphoenolpyruvate [cytosol] + Tagatose [extracellular space] → Pyruvate [cytosol] + D-Tagatose 6-phosphate [cytosol]
   Genes: k141_52_22